Alanine and aspartate metabolism in Intestinimonas nov ERR1022454
Subsystem of AGORA2 Intestinimonas nov ERR1022454, a genome-scale metabolic model of Intestinimonas nov ERR1022454, version 2.01. It holds 7 reactions and 11 genes.
Reactions are grouped by the subsystem they have in other AGORA2 strains.

- L-alanine ⇌ D-alanine in the cytoplasm. Alanine Racemase (EC 5.1.1.1), encoded by ERR1022454.contigs.RAST.CDS.2741 or ERR1022454.contigs.RAST.CDS.3314. Rhea 20252; KEGG R00401; MetaNetX MNXR95693.
- 2 D-alanine + ATP → ADP + D-Alanyl-D-alanine + H+ + phosphate in the cytoplasm. D-alanine--D-alanine ligase (EC 6.3.2.4), no gene assigned. MetaNetX MNXR614.
- L-aspartate + ATP + L-citrulline → AMP + N(omega)-(L-Arginino)succinate + H+ + Diphosphate in the cytoplasm. Argininosuccinate Synthase (EC 6.3.4.5), encoded by ERR1022454.contigs.RAST.CDS.2755. Rhea 10935; KEGG R01954; MetaNetX MNXR95949.
- N(omega)-(L-Arginino)succinate ⇌ L-arginine + Fumarate in the cytoplasm. Argininosuccinate Lyase (EC 4.3.2.1), encoded by ERR1022454.contigs.RAST.CDS.2754. Rhea 24023; KEGG R01086; MetaNetX MNXR95948.
- L-aspartate + ATP + L-glutamine + H2O → AMP + L-asparagine + L-glutamate + H+ + Diphosphate in the cytoplasm. Asparagine Synthase (Glutamine-Hydrolysing) (EC 6.3.5.4), encoded by ERR1022454.contigs.RAST.CDS.831. Rhea 12231; KEGG R00578; MetaNetX MNXR96059.
- 2-Oxoglutarate + L-aspartate ⇌ L-glutamate + Oxaloacetate in the cytoplasm. Aspartate Transaminase (EC 2.6.1.1), encoded by ERR1022454.contigs.RAST.CDS.1952 or ERR1022454.contigs.RAST.CDS.2818 or ERR1022454.contigs.RAST.CDS.317 or ERR1022454.contigs.RAST.CDS.2529 or ERR1022454.contigs.RAST.CDS.340. Rhea 21827; KEGG R00355; MetaNetX MNXR96079.
- L-aspartate + ATP + Ammonium → AMP + L-asparagine + H+ + Diphosphate in the cytoplasm. asparagine synthetase (EC 6.3.1.1), encoded by ERR1022454.contigs.RAST.CDS.752. MetaNetX MNXR81756.